# Inositol phosphate metabolism - Arthrobacter sp. YN
KEGG pathway arn00562
Organism: Arthrobacter sp. YN (Prokaryotes > Bacteria > Actinomycetota > Arthrobacter)
Derived from the reference map by orthology, which does not show that the pathway is active here.
Only part of this genome's gene assignments is listed here.
Class: Metabolism > Carbohydrate metabolism

[Reactions]
- 1D-myo-Inositol 3-phosphate => myo-Inositol. 1D-myo-Inositol 3-phosphate + H2O <=> myo-Inositol + Orthophosphate (R01187, EC 3.1.3.25). Catalysed by myo-inositol-1(or 4)-monophosphatase: CGK93_05375, CGK93_07475.
- 1-Phosphatidyl-D-myo-inositol => Inositol 1-phosphate. 1-Phosphatidyl-D-myo-inositol + H2O <=> Inositol 1-phosphate + 1,2-Diacyl-sn-glycerol (R03332, EC 3.1.4.3). Catalysed by phospholipase C: CGK93_17260.
- Inositol 1-phosphate => myo-Inositol. Inositol 1-phosphate + H2O <=> myo-Inositol + Orthophosphate (R01185, EC 3.1.3.25). Catalysed by myo-inositol-1(or 4)-monophosphatase: CGK93_05375, CGK93_07475.
- myo-Inositol <=> 2,4,6/3,5-Pentahydroxycyclohexanone. myo-Inositol + NAD+ <=> 2,4,6/3,5-Pentahydroxycyclohexanone + NADH + H+ (R01183, EC 1.1.1.18). Catalysed by myo-inositol 2-dehydrogenase / D-chiro-inositol 1-dehydrogenase: CGK93_03590, CGK93_12770, CGK93_12780, CGK93_12830.
- 2,4,6/3,5-Pentahydroxycyclohexanone <=> 3D-3,5/4-Trihydroxycyclohexane-1,2-dione. 2,4,6/3,5-Pentahydroxycyclohexanone <=> 3D-3,5/4-Trihydroxycyclohexane-1,2-dione + H2O (R02782, EC 4.2.1.44). Catalysed by inosose dehydratase: CGK93_12835.
- 3D-3,5/4-Trihydroxycyclohexane-1,2-dione => 5-Deoxy-D-glucuronate. 3D-3,5/4-Trihydroxycyclohexane-1,2-dione + H2O <=> 5-Deoxy-D-glucuronate (R08603, EC 3.7.1.22). Catalysed by 3D-(3,5/4)-trihydroxycyclohexane-1,2-dione acylhydrolase (decyclizing): iolD (CGK93_12845).
- 5-Deoxy-D-glucuronate <=> 2-Deoxy-5-keto-D-gluconic acid (R08503, EC 5.3.1.30). Catalysed by 5-deoxy-glucuronate isomerase: iolB (CGK93_12765).
- 2-Deoxy-5-keto-D-gluconic acid => 2-Deoxy-5-keto-D-gluconic acid 6-phosphate. 2-Deoxy-5-keto-D-gluconic acid + ATP <=> 2-Deoxy-5-keto-D-gluconic acid 6-phosphate + ADP (R05661, EC 2.7.1.92). Catalysed by 5-dehydro-2-deoxygluconokinase: iolC (CGK93_12855).
- 3-Oxopropanoate => Acetyl-CoA. 3-Oxopropanoate + CoA + NAD+ <=> Acetyl-CoA + CO2 + NADH + H+ (R00705, EC 1.2.1.18, 1.2.1.27). Catalysed by malonate-semialdehyde dehydrogenase (acetylating) / methylmalonate-semialdehyde dehydrogenase: mmsA (CGK93_02525), mmsA (CGK93_03100), mmsA (CGK93_12840).
- 3-Oxopropanoate => Acetyl-CoA. 3-Oxopropanoate + CoA + NADP+ <=> Acetyl-CoA + CO2 + NADPH + H+ (R00706, EC 1.2.1.18). Catalysed by malonate-semialdehyde dehydrogenase (acetylating) / methylmalonate-semialdehyde dehydrogenase: mmsA.
- Glycerone phosphate => D-Glyceraldehyde 3-phosphate. D-Glyceraldehyde 3-phosphate <=> Glycerone phosphate (R01015, EC 5.3.1.1). Catalysed by triosephosphate isomerase (TIM): CGK93_12190.
- myo-Inositol 4-phosphate => myo-Inositol. myo-Inositol 4-phosphate + H2O <=> myo-Inositol + Orthophosphate (R01186, EC 3.1.3.25). Catalysed by myo-inositol-1(or 4)-monophosphatase: CGK93_05375, CGK93_07475.
- D-Glucose 6-phosphate <=> 1D-myo-Inositol 3-phosphate (R07324, EC 5.5.1.4). Catalysed by myo-inositol-1-phosphate synthase: CGK93_16530.
- 1D-chiro-Inositol <=> 1-Keto-D-chiro-inositol. 1D-chiro-Inositol + NAD+ <=> 1-Keto-D-chiro-inositol + NADH + H+ (R09951, EC 1.1.1.369). Catalysed by myo-inositol 2-dehydrogenase / D-chiro-inositol 1-dehydrogenase: CGK93_03590, CGK93_12770, CGK93_12780, CGK93_12830.
